A KEGG organism pathway
Organism: Streptomyces sp. SirexAA-E (Prokaryotes > Bacteria > Actinomycetota > Streptomyces)
Genes are placed on KEGG's reference pathway by orthology. The organism may not use every step.
Only part of this genome's gene assignments is listed here. (part 7 of 9)

Further reactions:
* (S)-Methylmalonate semialdehyde <=> L-3-Aminoisobutanoate. L-3-Aminoisobutanoate + 2-Oxoglutarate <=> (S)-Methylmalonate semialdehyde + L-Glutamate (R04188, EC 2.6.1.22). Catalysed by 4-aminobutyrate aminotransferase / (S)-3-amino-2-methylpropionate transaminase / 5-aminovalerate transaminase: SACTE_4860.
* 2-Methylpropanoyl-CoA <=> [Dihydrolipoyllysine-residue (2-methylpropanoyl)transferase] S-(2-methylpropanoyl)dihydrolipoyllysine. 2-Methylpropanoyl-CoA + Enzyme N6-(dihydrolipoyl)lysine <=> CoA + [Dihydrolipoyllysine-residue (2-methylpropanoyl)transferase] S-(2-methylpropanoyl)dihydrolipoyllysine (R02662, EC 2.3.1.168). Catalysed by 2-oxoisovalerate dehydrogenase E2 component (dihydrolipoyl transacylase): SACTE_3239, SACTE_3256.
* Phenylpyruvate <=> 2-Hydroxyphenylacetate. Phenylpyruvate + Oxygen <=> 2-Hydroxyphenylacetate + CO2 (R01372, EC 1.13.11.27). Catalysed by 4-hydroxyphenylpyruvate dioxygenase: SACTE_2403.
* 2-Phenylacetamide <=> Phenylacetic acid. 2-Phenylacetamide + H2O <=> Phenylacetic acid + Ammonia (R02540, EC 3.5.1.4). Catalysed by amidase: SACTE_0111, SACTE_3343, SACTE_5618.
* Maleylpyruvate <=> 3-Fumarylpyruvate (R03868, EC 5.2.1.4). Catalysed by maleylpyruvate isomerase: SACTE_1376.
* L-Tyrosine + 3,4-Dihydroxy-L-phenylalanine <=> Dopaquinone. 3,4-Dihydroxy-L-phenylalanine + L-Tyrosine + Oxygen <=> Dopaquinone + 3,4-Dihydroxy-L-phenylalanine + H2O (R02078, EC 1.14.18.1). Catalysed by tyrosinase: SACTE_0308.
* Mandelonitrile <=> Prunasin. Prunasin + H2O <=> Mandelonitrile + D-Glucose (R02558, EC 3.2.1.21). Catalysed by beta-glucosidase: SACTE_4719, SACTE_4739, SACTE_5460, SACTE_5815; beta-glucosidase: SACTE_0318, SACTE_2286, SACTE_4332, SACTE_4737, SACTE_5226, SACTE_5316.
* Prunasin <=> Amygdalin. Prunasin + D-Glucose <=> Amygdalin + H2O (R02985, EC 3.2.1.21). Catalysed by beta-glucosidase: SACTE_4719, SACTE_4739, SACTE_5460, SACTE_5815; beta-glucosidase: SACTE_0318, SACTE_2286, SACTE_4332, SACTE_4737, SACTE_5226, SACTE_5316.
* Isoquercitrin <=> Rutin. Rutin + H2O <=> Isoquercitrin + beta-L-Rhamnose (R13063, EC 3.2.1.40). Catalysed by alpha-L-rhamnosidase: SACTE_0366.
* Quercetin <=> Isoquercitrin. Isoquercitrin + H2O <=> Quercetin + beta-D-Glucose (R13065, EC 3.2.1.21). Catalysed by beta-glucosidase: SACTE_4719, SACTE_4739, SACTE_5460, SACTE_5815; beta-glucosidase: SACTE_0318, SACTE_2286, SACTE_4332, SACTE_4737, SACTE_5226, SACTE_5316.
* Itaconate <=> Itaconyl-CoA. ATP + Itaconate + CoA <=> ADP + Orthophosphate + Itaconyl-CoA (R02404, EC 6.2.1.5). Catalysed by succinyl-CoA synthetase alpha subunit: SACTE_4073; succinyl-CoA synthetase beta subunit: SACTE_4072.
* 2-Aminomuconate <=> gamma-Oxalocrotonate. 2-Aminomuconate + H2O <=> gamma-Oxalocrotonate + Ammonia (R03887, EC 3.5.99.5). Catalysed by 2-aminomuconate deaminase: SACTE_4112.
* 2-Deoxy-5-keto-D-gluconic acid 6-phosphate <=> 2-Deoxy-5-keto-D-gluconic acid. 2-Deoxy-5-keto-D-gluconic acid + ATP <=> 2-Deoxy-5-keto-D-gluconic acid 6-phosphate + ADP (R05661, EC 2.7.1.92). Catalysed by 5-dehydro-2-deoxygluconokinase: SACTE_2167.
* D-Fructose 6-phosphate <=> D-Fructose 1,6-bisphosphate. Diphosphate + D-Fructose 6-phosphate <=> Orthophosphate + D-Fructose 1,6-bisphosphate (R00764, EC 2.7.1.90). Catalysed by ATP-dependent phosphofructokinase / diphosphate-dependent phosphofructokinase: SACTE_0622, SACTE_4618.
* D-Ribulose 5-phosphate <=> D-Ribitol 5-phosphate. D-Ribitol 5-phosphate + NADP+ <=> D-Ribulose 5-phosphate + NADPH + H+ (R01525, EC 1.1.1.405). Catalysed by ribitol-5-phosphate 2-dehydrogenase (NADP+) / D-ribitol-5-phosphate cytidylyltransferase: SACTE_2009.
* GTP <=> Guanosine 3'-diphosphate 5'-triphosphate. ATP + GTP <=> AMP + Guanosine 3'-diphosphate 5'-triphosphate (R00429, EC 2.7.6.5). Catalysed by GTP diphosphokinase / guanosine-3',5'-bis(diphosphate) 3'-diphosphatase: SACTE_0916, SACTE_4956.
* Guanosine 3'-diphosphate 5'-triphosphate <=> Guanosine 3',5'-bis(diphosphate). Guanosine 3'-diphosphate 5'-triphosphate + H2O <=> Guanosine 3',5'-bis(diphosphate) + Orthophosphate (R03409, EC 3.6.1.11, 3.6.1.40). Catalysed by exopolyphosphatase / guanosine-5'-triphosphate,3'-diphosphate pyrophosphatase: SACTE_2553, SACTE_2805.
* Guanosine 3',5'-bis(diphosphate) <=> GDP. Guanosine 3',5'-bis(diphosphate) + H2O <=> GDP + Diphosphate (R00336, EC 3.1.7.2). Catalysed by GTP diphosphokinase / guanosine-3',5'-bis(diphosphate) 3'-diphosphatase: SACTE_0916, SACTE_4956.
* GDP <=> GTP. GTP + Pyruvate <=> GDP + Phosphoenolpyruvate (R00430, EC 2.7.1.40). Catalysed by pyruvate kinase: SACTE_1433, SACTE_4615.
* GTP <=> 3',5'-Cyclic GMP. GTP <=> 3',5'-Cyclic GMP + Diphosphate (R00434, EC 4.6.1.1). Catalysed by adenylate cyclase: SACTE_4188, SACTE_5445.
* Guanine <=> GMP. GMP + Diphosphate <=> Guanine + 5-Phospho-alpha-D-ribose 1-diphosphate (R01229, EC 2.4.2.8). Catalysed by hypoxanthine phosphoribosyltransferase: SACTE_2851.
* Xanthine <=> Xanthosine 5'-phosphate. Xanthosine 5'-phosphate + Diphosphate <=> Xanthine + 5-Phospho-alpha-D-ribose 1-diphosphate (R02142, EC 2.4.2.8). Catalysed by hypoxanthine phosphoribosyltransferase: SACTE_2851.
* Xanthosine 5'-phosphate <=> Xanthosine. Xanthosine 5'-phosphate + H2O <=> Xanthosine + Orthophosphate (R02719, EC 3.1.3.5). Catalysed by 5'-nucleotidase: SACTE_3589; 5'-nucleotidase: SACTE_2318.
* Xanthosine <=> Xanthine. Xanthosine + Orthophosphate <=> Xanthine + alpha-D-Ribose 1-phosphate (R02297, EC 2.4.2.1). Catalysed by purine-nucleoside phosphorylase: SACTE_4176.
* dGTP <=> dGMP. dGTP + H2O <=> dGMP + Diphosphate (R01855, EC 3.6.1.-). Catalysed by XTP/dITP diphosphohydrolase: SACTE_2379.
* dGTP <=> Deoxyguanosine. dGTP + H2O <=> Deoxyguanosine + Triphosphate (R01856, EC 3.1.5.1). Catalysed by dGTPase: SACTE_1922.
* Deoxyguanosine <=> dGMP. dGMP + H2O <=> Deoxyguanosine + Orthophosphate (R01968, EC 3.1.3.5). Catalysed by 5'-nucleotidase: SACTE_3589; 5'-nucleotidase: SACTE_2318.
* Deoxyguanosine <=> Guanine. Deoxyguanosine + Orthophosphate <=> Guanine + 2-Deoxy-D-ribose 1-phosphate (R01969, EC 2.4.2.1). Catalysed by purine-nucleoside phosphorylase: SACTE_4176.
* Tetrahydrofolate <=> 10-Formyltetrahydrofolate. 10-Formyltetrahydrofolate + H2O <=> Formate + Tetrahydrofolate (R00944, EC 3.5.1.10). Catalysed by formyltetrahydrofolate deformylase: SACTE_3842.
* Folinic acid <=> 5,10-Methenyltetrahydrofolate. ATP + Folinic acid + H+ <=> ADP + Orthophosphate + 5,10-Methenyltetrahydrofolate (R02301, EC 6.3.3.2). Catalysed by 5-formyltetrahydrofolate cyclo-ligase: SACTE_2644.
* Tetrahydrofolate <=> 10-Formyltetrahydrofolate. L-Methionyl-tRNA + 10-Formyltetrahydrofolate <=> Tetrahydrofolate + N-Formylmethionyl-tRNA (R03940, EC 2.1.2.9). Catalysed by methionyl-tRNA formyltransferase: SACTE_0639, SACTE_0877.
* Tetrahydrofolate <=> 5,10-Methenyltetrahydrofolate. 5'-Phosphoribosylglycinamide + 5,10-Methenyltetrahydrofolate + H2O <=> 5'-Phosphoribosyl-N-formylglycinamide + Tetrahydrofolate (R04326, EC 2.1.2.2). Catalysed by phosphoribosylglycinamide formyltransferase 1: SACTE_4077.
* L-Methionine <=> Methanethiol. O-Acetyl-L-homoserine + Methanethiol <=> L-Methionine + Acetate (R00651, EC 2.5.1.49). Catalysed by O-acetylhomoserine (thiol)-lyase: SACTE_5695.
* Thiosulfate <=> Sulfite. Thiosulfate + Cyanide ion <=> Sulfite + Thiocyanate (R01931, EC 2.8.1.1). Catalysed by thiosulfate/3-mercaptopyruvate sulfurtransferase: SACTE_3601, SACTE_5013.
* Adenylyl sulfate <=> P1,P4-Bis(5'-adenosyl)tetraphosphate. Adenylyl sulfate + ATP <=> Sulfate + P1,P4-Bis(5'-adenosyl)tetraphosphate (R01618, EC 2.7.7.53). Catalysed by ATP adenylyltransferase: SACTE_0932.
* AMP <=> Adenosine. ATP + Adenosine <=> ADP + AMP (R00185, EC 2.7.1.20). Catalysed by adenosine kinase: SACTE_1584, SACTE_6325.
* Adenosine <=> Adenine. Adenosine + Orthophosphate <=> Adenine + alpha-D-Ribose 1-phosphate (R01561, EC 2.4.2.1). Catalysed by purine-nucleoside phosphorylase: SACTE_4176; purine-nucleoside/S-methyl-5'-thioadenosine phosphorylase / adenosine deaminase: SACTE_1510.
* AMP <=> Adenine. AMP + Diphosphate <=> Adenine + 5-Phospho-alpha-D-ribose 1-diphosphate (R00190, EC 2.4.2.7). Catalysed by adenine phosphoribosyltransferase: SACTE_0917, SACTE_3475.
* P1,P4-Bis(5'-adenosyl)tetraphosphate <=> ADP. ADP + ATP <=> Orthophosphate + P1,P4-Bis(5'-adenosyl)tetraphosphate (R00126, EC 2.7.7.53). Catalysed by ATP adenylyltransferase: SACTE_0932.
* ATP <=> 3',5'-Cyclic AMP. ATP <=> 3',5'-Cyclic AMP + Diphosphate (R00089, EC 4.6.1.1). Catalysed by adenylate cyclase: SACTE_4188, SACTE_5445.
* 3',5'-Cyclic AMP <=> AMP. 3',5'-Cyclic AMP + H2O <=> AMP (R00191, EC 3.1.4.53). Catalysed by 3',5'-cyclic-AMP phosphodiesterase: SACTE_2202.
* dATP <=> dADP. dATP + Pyruvate <=> dADP + Phosphoenolpyruvate (R01138, EC 2.7.1.40). Catalysed by pyruvate kinase: SACTE_1433, SACTE_4615.
* dADP <=> dAMP. ATP + dAMP <=> ADP + dADP (R01547, EC 2.7.4.3). Catalysed by adenylate kinase: SACTE_3989.
* dAMP <=> Deoxyadenosine. dAMP + H2O <=> Deoxyadenosine + Orthophosphate (R02088, EC 3.1.3.5). Catalysed by 5'-nucleotidase: SACTE_3589; 5'-nucleotidase: SACTE_2318.
* Deoxyadenosine <=> Deoxyinosine. Deoxyadenosine + H2O <=> Deoxyinosine + Ammonia (R02556, EC 3.5.4.4). Catalysed by adenosine deaminase: SACTE_3566, SACTE_3947, SACTE_4158.
* Deoxyadenosine <=> Adenine. Deoxyadenosine + Orthophosphate <=> Adenine + 2-Deoxy-D-ribose 1-phosphate (R02557, EC 2.4.2.1). Catalysed by purine-nucleoside phosphorylase: SACTE_4176.
* Methanesulfonic acid <=> Sulfite. Methanesulfonic acid + Reduced FMN + Oxygen <=> FMN + Sulfite + H2O + Formaldehyde (R10206, EC 1.14.14.34, 1.14.14.5). Catalysed by FMN reductase: SACTE_1021, SACTE_3206; alkanesulfonate monooxygenase: SACTE_1913.
* L-Methionine <=> Methanethiol. L-Methionine + H2O <=> Methanethiol + Ammonia + 2-Oxobutanoate (R00654, EC 4.4.1.11). Catalysed by methionine-gamma-lyase: SACTE_0685.
* Cob(I)yrinate a,c diamide <=> Adenosyl cobyrinate a,c diamide. Cob(I)yrinate a,c diamide + ATP <=> Adenosyl cobyrinate a,c diamide + Triphosphate (R05220, EC 2.5.1.17). Catalysed by cob(I)alamin adenosyltransferase: SACTE_4575; cob(I)alamin adenosyltransferase: SACTE_1277.
* 1-(5'-Phosphoribosyl)-5-amino-4-imidazolecarboxamide <=> 5-Amino-4-imidazolecarboxyamide. 1-(5'-Phosphoribosyl)-5-amino-4-imidazolecarboxamide + Diphosphate <=> 5-Amino-4-imidazolecarboxyamide + 5-Phospho-alpha-D-ribose 1-diphosphate (R04378, EC 2.4.2.7). Catalysed by adenine phosphoribosyltransferase: SACTE_0917, SACTE_3475.
* Hypoxanthine <=> Adenine. Adenine + H2O <=> Hypoxanthine + Ammonia (R01244, EC 3.5.4.2). Catalysed by adenine deaminase: SACTE_1961.
* Hypoxanthine <=> Deoxyinosine. Deoxyinosine + Orthophosphate <=> Hypoxanthine + 2-Deoxy-D-ribose 1-phosphate (R02748, EC 2.4.2.1). Catalysed by purine-nucleoside phosphorylase: SACTE_4176.
* IMP <=> Hypoxanthine. IMP + Diphosphate <=> Hypoxanthine + 5-Phospho-alpha-D-ribose 1-diphosphate (R01132, EC 2.4.2.8). Catalysed by hypoxanthine phosphoribosyltransferase: SACTE_2851.
* IMP <=> GMP. IMP + Ammonia + NADP+ <=> GMP + NADPH + H+ (R01134, EC 1.7.1.7). Catalysed by GMP reductase: SACTE_0872.
* Dimethylallyl diphosphate <=> tRNA containing 6-isopentenyladenosine. Dimethylallyl diphosphate + tRNA adenine <=> Diphosphate + tRNA containing 6-isopentenyladenosine (R01122, EC 2.5.1.75). Catalysed by tRNA dimethylallyltransferase: SACTE_4953.
* 3-Methyl-2-oxobutanoic acid <=> L-Valine. L-Valine + Pyruvate <=> 3-Methyl-2-oxobutanoic acid + L-Alanine (R01215, EC 2.6.1.66). Catalysed by alanine-synthesizing transaminase: SACTE_1402, SACTE_4226.
* 3-Methyl-2-oxobutanoic acid <=> L-Valine. L-Valine + H2O + NAD+ <=> 3-Methyl-2-oxobutanoic acid + Ammonia + NADH + H+ (R01434, EC 1.4.1.23). Catalysed by valine dehydrogenase (NAD+): SACTE_3513.
* 3-Methyl-2-oxobutanoic acid <=> [Dihydrolipoyllysine-residue (2-methylpropanoyl)transferase] S-(2-methylpropanoyl)dihydrolipoyllysine. 3-Methyl-2-oxobutanoic acid + Enzyme N6-(lipoyl)lysine <=> [Dihydrolipoyllysine-residue (2-methylpropanoyl)transferase] S-(2-methylpropanoyl)dihydrolipoyllysine + CO2 (R01701, EC 1.2.4.4). Catalysed by 2-oxoisovalerate dehydrogenase E1 component subunit alpha: SACTE_3241, SACTE_3258; 2-oxoisovalerate dehydrogenase E1 component subunit beta: SACTE_3240, SACTE_3257.
* 2-Oxobutanoate <=> 2-(alpha-Hydroxypropyl)thiamine diphosphate. 2-Oxobutanoate + Thiamin diphosphate <=> 2-(alpha-Hydroxypropyl)thiamine diphosphate + CO2 (R10996, EC 1.2.4.4). Catalysed by 2-oxoisovalerate dehydrogenase E1 component subunit alpha: SACTE_3241, SACTE_3258; 2-oxoisovalerate dehydrogenase E1 component subunit beta: SACTE_3240, SACTE_3257.
* 2-(alpha-Hydroxypropyl)thiamine diphosphate <=> Enzyme N6-(S-propyldihydrolipoyl)lysine. 2-(alpha-Hydroxypropyl)thiamine diphosphate + Enzyme N6-(lipoyl)lysine <=> Enzyme N6-(S-propyldihydrolipoyl)lysine + Thiamin diphosphate (R10997, EC 1.2.4.4). Catalysed by 2-oxoisovalerate dehydrogenase E1 component subunit alpha: SACTE_3241, SACTE_3258; 2-oxoisovalerate dehydrogenase E1 component subunit beta: SACTE_3240, SACTE_3257.
* (S)-3-Methyl-2-oxopentanoic acid <=> [Dihydrolipoyllysine-residue (2-methylpropanoyl)transferase] S-(2-methylbutanoyl)dihydrolipoyllysine. (S)-3-Methyl-2-oxopentanoic acid + Enzyme N6-(lipoyl)lysine <=> [Dihydrolipoyllysine-residue (2-methylpropanoyl)transferase] S-(2-methylbutanoyl)dihydrolipoyllysine + CO2 (R04225, EC 1.2.4.4). Catalysed by 2-oxoisovalerate dehydrogenase E1 component subunit alpha: SACTE_3241, SACTE_3258; 2-oxoisovalerate dehydrogenase E1 component subunit beta: SACTE_3240, SACTE_3257.
* (S)-2-Methylbutanoyl-CoA <=> [Dihydrolipoyllysine-residue (2-methylpropanoyl)transferase] S-(2-methylbutanoyl)dihydrolipoyllysine. (S)-2-Methylbutanoyl-CoA + Enzyme N6-(dihydrolipoyl)lysine <=> CoA + [Dihydrolipoyllysine-residue (2-methylpropanoyl)transferase] S-(2-methylbutanoyl)dihydrolipoyllysine (R03174, EC 2.3.1.168). Catalysed by 2-oxoisovalerate dehydrogenase E2 component (dihydrolipoyl transacylase): SACTE_3239, SACTE_3256.
* alpha-D-Glucose <=> D-Fructose (R00878, EC 5.3.1.5). Catalysed by xylose isomerase: SACTE_5230, SACTE_5828.
* D-Fructose <=> D-Fructose 6-phosphate. ATP + D-Fructose <=> ADP + D-Fructose 6-phosphate (R00760, EC 2.7.1.4). Catalysed by fructokinase: SACTE_0396, SACTE_5187.
* D-Fructose 1-phosphate <=> Glycerone phosphate. D-Fructose 1-phosphate <=> Glycerone phosphate + D-Glyceraldehyde (R02568, EC 4.1.2.13). Catalysed by fructose-bisphosphate aldolase, class II: SACTE_2360, SACTE_3078.
* alpha-D-Glucose <=> beta-D-Glucose (R01602, EC 5.1.3.3). Catalysed by aldose 1-epimerase: SACTE_0372, SACTE_1892, SACTE_3080.
* beta-D-Glucose <=> beta-D-Glucose 6-phosphate. ATP + beta-D-Glucose <=> ADP + beta-D-Glucose 6-phosphate (R01600, EC 2.7.1.2). Catalysed by glucokinase: SACTE_0503, SACTE_1557, SACTE_3707, SACTE_5367, SACTE_5496, SACTE_6510.
* beta-D-Glucose <=> beta-D-Glucose 6-phosphate. Polyphosphate + beta-D-Glucose <=> Polyphosphate + beta-D-Glucose 6-phosphate (R02187, EC 2.7.1.63). Catalysed by polyphosphate glucokinase: SACTE_4305.
* alpha-D-Glucose <=> Dextrin. Dextrin + H2O <=> D-Glucose + Dextrin (R01791, EC 3.2.1.10). Catalysed by oligo-1,6-glucosidase: SACTE_6284.
* alpha-D-Glucose 6-phosphate <=> alpha-D-Glucose. Protein N(pi)-phospho-L-histidine + D-Glucose <=> Protein histidine + alpha-D-Glucose 6-phosphate (R02738, EC 2.7.1.199). Catalysed by sugar PTS system EIIA component: SACTE_0812.
* CMP <=> Cytidine. CMP + H2O <=> Cytidine + Orthophosphate (R00511, EC 3.1.3.5). Catalysed by 5'-nucleotidase: SACTE_3589; 5'-nucleotidase: SACTE_2318.
* Cytidine <=> Uridine. Cytidine + H2O <=> Uridine + Ammonia (R01878, EC 3.5.4.5). Catalysed by cytidine deaminase: SACTE_4149.
* Uracil <=> Cytosine. Cytosine + H2O <=> Uracil + Ammonia (R00974, EC 3.5.4.1). Catalysed by cytosine/creatinine deaminase: SACTE_3940.
* Uracil <=> Pseudouridine 5'-phosphate. Uracil + D-Ribose 5-phosphate <=> Pseudouridine 5'-phosphate + H2O (R01055, EC 4.2.1.70). Catalysed by pseudouridylate synthase: SACTE_1385.
* CMP <=> Cytidine. ATP + Cytidine <=> ADP + CMP (R00513, EC 2.7.1.48). Catalysed by uridine kinase: SACTE_4169.
* CMP <=> Cytidine. UTP + Cytidine <=> UDP + CMP (R00516). Catalysed by uridine kinase: SACTE_4169.
* CMP <=> Cytidine. GTP + Cytidine <=> GDP + CMP (R00517, EC 2.7.1.48). Catalysed by uridine kinase: SACTE_4169.
* CMP <=> Cytidine. dATP + Cytidine <=> dADP + CMP (R01548). Catalysed by uridine kinase: SACTE_4169.
* CMP <=> Cytidine. dGTP + Cytidine <=> dGDP + CMP (R02091). Catalysed by uridine kinase: SACTE_4169.
* CMP <=> Cytidine. dCTP + Cytidine <=> dCDP + CMP (R02371). Catalysed by uridine kinase: SACTE_4169.
* CMP <=> Cytidine. dUTP + Cytidine <=> dUDP + CMP (R02372). Catalysed by uridine kinase: SACTE_4169.
* CDP <=> CMP. ATP + CMP <=> ADP + CDP (R00512, EC 2.7.4.25). Catalysed by CMP/dCMP kinase: SACTE_1188.
* dCTP <=> dUTP. dCTP + H2O <=> dUTP + Ammonia (R02325, EC 3.5.4.13). Catalysed by dCTP deaminase: SACTE_2198, SACTE_3102.
* dUDP <=> dUMP. ATP + dUMP <=> ADP + dUDP (R02098, EC 2.7.4.9). Catalysed by dTMP kinase: SACTE_2991.
* D-Proline <=> 1-Pyrroline-2-carboxylate. D-Proline + Oxygen <=> 1-Pyrroline-2-carboxylate + Hydrogen peroxide (R02894, EC 1.4.3.3). Catalysed by D-amino-acid oxidase: SACTE_5903.
* L-Serine <=> Dehydroalanine. L-Serine <=> Dehydroalanine + H2O (R00590, EC 4.3.1.17). Catalysed by L-serine dehydratase: SACTE_4668.
* L-Serine <=> L-Cysteine. L-Serine + Hydrogen sulfide <=> L-Cysteine + H2O (R00891, EC 4.2.1.22). Catalysed by cystathionine beta-synthase: SACTE_2542.
* L-Serine <=> 5,10-Methylenetetrahydromethanopterin. L-Serine + 5,6,7,8-Tetrahydromethanopterin <=> 5,10-Methylenetetrahydromethanopterin + Glycine + H2O (R09099, EC 2.1.2.1). Catalysed by glycine hydroxymethyltransferase: SACTE_4538, SACTE_4559, SACTE_4669.
* D-Glycerate <=> 2-Hydroxy-3-oxopropanoate. D-Glycerate + NAD+ <=> 2-Hydroxy-3-oxopropanoate + NADH + H+ (R01745, EC 1.1.1.60). Catalysed by 2-hydroxy-3-oxopropionate reductase: SACTE_5447.
* D-Glycerate <=> 2-Hydroxy-3-oxopropanoate. D-Glycerate + NADP+ <=> 2-Hydroxy-3-oxopropanoate + NADPH + H+ (R01747, EC 1.1.1.60). Catalysed by 2-hydroxy-3-oxopropionate reductase: SACTE_5447.
* Chitin <=> N-Acetyl-D-glucosamine. Chitin + H2O <=> N-Acetyl-D-glucosamine + Chitin (R01206, EC 3.2.1.14). Catalysed by chitinase: SACTE_0844, SACTE_0860, SACTE_4571.
* Chitosan <=> D-Glucosaminide. Chitosan + H2O <=> D-Glucosaminide + Chitosan (R02833, EC 3.2.1.132). Catalysed by chitosanase: SACTE_5457, SACTE_5458, SACTE_5886.
* Chitin <=> Chitobiose. Chitin + H2O <=> Chitobiose + Chitin (R02334, EC 3.2.1.14). Catalysed by chitinase: SACTE_0844, SACTE_0860, SACTE_4571.
* Chitobiose <=> N-Acetyl-D-glucosamine. Chitobiose + H2O <=> 2 N-Acetyl-D-glucosamine (R00022, EC 3.2.1.52). Catalysed by beta-N-acetylhexosaminidase: SACTE_2232, SACTE_4471; hexosaminidase: SACTE_2423, SACTE_4106.
* Uroporphyrinogen I <=> Coproporphyrinogen I. Uroporphyrinogen I <=> Coproporphyrinogen I + 4 CO2 (R04972, EC 4.1.1.37). Catalysed by uroporphyrinogen decarboxylase: SACTE_5259.
* Protoporphyrin <=> Magnesium protoporphyrin. ATP + Protoporphyrin + Magnesium cation + H2O <=> ADP + Orthophosphate + Magnesium protoporphyrin + 2 H+ (R03877, EC 6.6.1.1). Catalysed by magnesium chelatase subunit D: SACTE_1276.
* Heme <=> Heme O. Heme + H2O + trans,trans-Farnesyl diphosphate <=> Heme O + Diphosphate (R07411, EC 2.5.1.141). Catalysed by heme o synthase: SACTE_1354.
* Heme O <=> Heme A. Heme O + H2O + 2 Acceptor <=> Heme A + 2 Reduced acceptor (R07412, EC 1.17.99.9). Catalysed by heme a synthase: SACTE_1352.
* Heme <=> Biliverdin. Heme + 6 Reduced ferredoxin + 3 Oxygen + 6 H+ <=> Biliverdin + Fe2+ + CO + 6 Oxidized ferredoxin + 3 H2O (R11579, EC 1.14.15.20). Catalysed by heme oxygenase (biliverdin-producing, ferredoxin): SACTE_1699.
* Hydroxyproline <=> L-1-Pyrroline-3-hydroxy-5-carboxylate. Hydroxyproline + NAD+ <=> L-1-Pyrroline-3-hydroxy-5-carboxylate + NADH + H+ (R03291, EC 1.5.1.2). Catalysed by pyrroline-5-carboxylate reductase: SACTE_2794.
* Hydroxyproline <=> L-1-Pyrroline-3-hydroxy-5-carboxylate. Hydroxyproline + NADP+ <=> L-1-Pyrroline-3-hydroxy-5-carboxylate + NADPH + H+ (R03293, EC 1.5.1.2). Catalysed by pyrroline-5-carboxylate reductase: SACTE_2794.
* alpha-D-Ribose 1-phosphate <=> D-Ribose 5-phosphate (R01057, EC 5.4.2.2, 5.4.2.7). Catalysed by phosphoglucomutase: SACTE_0298; phosphopentomutase: SACTE_0123.
* UMP <=> Uridine. UMP + H2O <=> Uridine + Orthophosphate (R00963, EC 3.1.3.5). Catalysed by 5'-nucleotidase: SACTE_3589; 5'-nucleotidase: SACTE_2318.
* UMP <=> Uracil. UMP + Diphosphate <=> Uracil + 5-Phospho-alpha-D-ribose 1-diphosphate (R00966, EC 2.4.2.9). Catalysed by uracil phosphoribosyltransferase: SACTE_3438; pyrimidine operon attenuation protein / uracil phosphoribosyltransferase: SACTE_0892.
* UMP <=> Uridine. UTP + Uridine <=> UDP + UMP (R00967). Catalysed by uridine kinase: SACTE_4169.
* UMP <=> Uridine. GTP + Uridine <=> GDP + UMP (R00968, EC 2.7.1.48). Catalysed by uridine kinase: SACTE_4169.
* UMP <=> Uridine. ITP + Uridine <=> IDP + UMP (R00970). Catalysed by uridine kinase: SACTE_4169.
* UMP <=> Uridine. dGTP + Uridine <=> dGDP + UMP (R01880). Catalysed by uridine kinase: SACTE_4169.
* UMP <=> Uridine. dTTP + Uridine <=> dTDP + UMP (R02097). Catalysed by uridine kinase: SACTE_4169.
* UMP <=> Uridine. dCTP + Uridine <=> dCDP + UMP (R02327). Catalysed by uridine kinase: SACTE_4169.
* UMP <=> Uridine. dUTP + Uridine <=> dUDP + UMP (R02332). Catalysed by uridine kinase: SACTE_4169.
* Riboflavin <=> FMN. FMN + H2O <=> Riboflavin + Orthophosphate (R00548, EC 3.1.3.102). Catalysed by FMN hydrolase / 5-amino-6-(5-phospho-D-ribitylamino)uracil phosphatase: SACTE_2688.
* Thiamin diphosphate <=> Thiamin monophosphate. Thiamin diphosphate + H2O <=> Thiamin monophosphate + Orthophosphate (R00615, EC 3.6.1.-). Catalysed by ribosome biogenesis GTPase / thiamine phosphate phosphatase: SACTE_4444, SACTE_5388.
* Thiamin diphosphate <=> Thiamin triphosphate. Thiamin diphosphate + ADP <=> Thiamin triphosphate + AMP (R11319, EC 2.7.4.3). Catalysed by adenylate kinase: SACTE_3989.
* 1-Phosphatidyl-D-myo-inositol <=> Inositol 1-phosphate. 1-Phosphatidyl-D-myo-inositol + H2O <=> Inositol 1-phosphate + 1,2-Diacyl-sn-glycerol (R03332, EC 3.1.4.3, 4.6.1.13). Catalysed by phospholipase C: SACTE_4702; 1-phosphatidylinositol phosphodiesterase: SACTE_3590.
* Inositol 1-phosphate <=> myo-Inositol. Inositol 1-phosphate + H2O <=> myo-Inositol + Orthophosphate (R01185, EC 3.1.3.25). Catalysed by myo-inositol-1(or 4)-monophosphatase: SACTE_5019, SACTE_5185.
* myo-Inositol <=> 2,4,6/3,5-Pentahydroxycyclohexanone. myo-Inositol + NAD+ <=> 2,4,6/3,5-Pentahydroxycyclohexanone + NADH + H+ (R01183, EC 1.1.1.18). Catalysed by myo-inositol 2-dehydrogenase / D-chiro-inositol 1-dehydrogenase: SACTE_5491.
* 2,4,6/3,5-Pentahydroxycyclohexanone <=> 3D-3,5/4-Trihydroxycyclohexane-1,2-dione. 2,4,6/3,5-Pentahydroxycyclohexanone <=> 3D-3,5/4-Trihydroxycyclohexane-1,2-dione + H2O (R02782, EC 4.2.1.44). Catalysed by inosose dehydratase: SACTE_2168.
* 3D-3,5/4-Trihydroxycyclohexane-1,2-dione <=> 5-Deoxy-D-glucuronate. 3D-3,5/4-Trihydroxycyclohexane-1,2-dione + H2O <=> 5-Deoxy-D-glucuronate (R08603, EC 3.7.1.22). Catalysed by 3D-(3,5/4)-trihydroxycyclohexane-1,2-dione acylhydrolase (decyclizing): SACTE_2164.
* 5-Deoxy-D-glucuronate <=> 2-Deoxy-5-keto-D-gluconic acid (R08503, EC 5.3.1.30). Catalysed by 5-deoxy-glucuronate isomerase: SACTE_2165.
* 1-Phosphatidyl-D-myo-inositol <=> Phosphatidyl-myo-inositol monomannoside. GDP-D-mannose + 1-Phosphatidyl-D-myo-inositol <=> GDP + Phosphatidyl-myo-inositol monomannoside (R12038, EC 2.4.1.345). Catalysed by phosphatidyl-myo-inositol alpha-mannosyltransferase: SACTE_0928.
* Phosphatidyl-myo-inositol monomannoside <=> Triacylated phosphatidyl-myo-inositol monomannoside. Acyl-CoA + Phosphatidyl-myo-inositol monomannoside <=> CoA + Triacylated phosphatidyl-myo-inositol monomannoside (R12039, EC 2.3.1.265). Catalysed by phosphatidylinositol dimannoside acyltransferase: SACTE_0929.
* Triacylated phosphatidyl-myo-inositol monomannoside <=> Triacylated phosphatidyl-myo-inositol dimannoside. GDP-D-mannose + Triacylated phosphatidyl-myo-inositol monomannoside <=> GDP + Triacylated phosphatidyl-myo-inositol dimannoside (R12041, EC 2.4.1.346). Catalysed by phosphatidyl-myo-inositol dimannoside synthase: SACTE_1563, SACTE_4840.
* Phosphatidyl-myo-inositol monomannoside <=> Phosphatidyl-myo-inositol dimannoside. GDP-D-mannose + Phosphatidyl-myo-inositol monomannoside <=> GDP + Phosphatidyl-myo-inositol dimannoside (R12040, EC 2.4.1.346). Catalysed by phosphatidyl-myo-inositol dimannoside synthase: SACTE_1563, SACTE_4840.
* Phosphatidyl-myo-inositol dimannoside <=> Triacylated phosphatidyl-myo-inositol dimannoside. Acyl-CoA + Phosphatidyl-myo-inositol dimannoside <=> CoA + Triacylated phosphatidyl-myo-inositol dimannoside (R12042, EC 2.3.1.265). Catalysed by phosphatidylinositol dimannoside acyltransferase: SACTE_0929.
* Menaquinone <=> Menaquinol. Menaquinone + H+ + NADH <=> Menaquinol + NAD+ (R02964, EC 1.6.5.2). Catalysed by NAD(P)H dehydrogenase (quinone): SACTE_5530; NAD(P)H dehydrogenase (quinone): SACTE_2859; NAD(P)H dehydrogenase (quinone): SACTE_0502, SACTE_3912, SACTE_5053.
* 2-Polyprenyl-6-methoxy-1,4-benzoquinone <=> 2-Polyprenyl-3-methyl-6-methoxy-1,4-benzoquinone. 2-Polyprenyl-6-methoxy-1,4-benzoquinone + S-Adenosyl-L-methionine <=> 2-Polyprenyl-3-methyl-6-methoxy-1,4-benzoquinone + S-Adenosyl-L-homocysteine (R08774). Catalysed by demethylmenaquinone methyltransferase / 2-methoxy-6-polyprenyl-1,4-benzoquinol methylase: SACTE_3871.
* Links Ubiquinol and Ubiquinone. 2 Ubiquinol + Oxygen + 4 H+ <=> 2 Ubiquinone + 2 H2O + 4 H+ (R11325, EC 7.1.1.7). Catalysed by cytochrome bd ubiquinol oxidase subunit I: SACTE_3366; cytochrome bd ubiquinol oxidase subunit II: SACTE_3367.
* L-Homocysteine <=> L-Methionine. S-Methyl-L-methionine + L-Homocysteine <=> 2 L-Methionine (R11063, EC 2.1.1.10). Catalysed by homocysteine S-methyltransferase: SACTE_5110.
* meso-2,6-Diaminoheptanedioate <=> UDP-N-acetylmuramoyl-L-alanyl-gamma-D-glutamyl-meso-2,6-diaminopimelate. ATP + UDP-N-acetylmuramoyl-L-alanyl-D-glutamate + meso-2,6-Diaminoheptanedioate <=> ADP + Orthophosphate + UDP-N-acetylmuramoyl-L-alanyl-gamma-D-glutamyl-meso-2,6-diaminopimelate (R02788, EC 6.3.2.13). Catalysed by UDP-N-acetylmuramoyl-L-alanyl-D-glutamate--2,6-diaminopimelate ligase: SACTE_1518, SACTE_6168.
* UDP-N-acetylmuramoyl-L-alanyl-gamma-D-glutamyl-meso-2,6-diaminopimelate <=> UDP-N-acetylmuramoyl-L-alanyl-D-glutamyl-6-carboxy-L-lysyl-D-alanyl-D-alanine. ATP + UDP-N-acetylmuramoyl-L-alanyl-gamma-D-glutamyl-meso-2,6-diaminopimelate + D-Alanyl-D-alanine <=> ADP + Orthophosphate + UDP-N-acetylmuramoyl-L-alanyl-D-glutamyl-6-carboxy-L-lysyl-D-alanyl-D-alanine (R04617, EC 6.3.2.10). Catalysed by UDP-N-acetylmuramoyl-tripeptide--D-alanyl-D-alanine ligase: SACTE_1517.
* UDP-N-acetylmuramoyl-L-alanyl-D-glutamyl-6-carboxy-L-lysyl-D-alanyl-D-alanine <=> Undecaprenyl-diphospho-N-acetylmuramoyl-L-alanyl-D-glutamyl-meso-2,6-diaminopimeloyl-D-alanyl-D-alanine. UDP-N-acetylmuramoyl-L-alanyl-D-glutamyl-6-carboxy-L-lysyl-D-alanyl-D-alanine + di-trans,poly-cis-Undecaprenyl phosphate <=> UMP + Undecaprenyl-diphospho-N-acetylmuramoyl-L-alanyl-D-glutamyl-meso-2,6-diaminopimeloyl-D-alanyl-D-alanine (R05630, EC 2.7.8.13). Catalysed by phospho-N-acetylmuramoyl-pentapeptide-transferase: SACTE_1516.
* Undecaprenyl-diphospho-N-acetylmuramoyl-L-alanyl-D-glutamyl-meso-2,6-diaminopimeloyl-D-alanyl-D-alanine <=> Undecaprenyl-diphospho-N-acetylmuramoyl-(N-acetylglucosamine)-L-alanyl-D-glutamyl-meso-2,6-diaminopimeloyl-D-alanyl-D-alanine. Undecaprenyl-diphospho-N-acetylmuramoyl-L-alanyl-D-glutamyl-meso-2,6-diaminopimeloyl-D-alanyl-D-alanine + UDP-N-acetyl-alpha-D-glucosamine <=> Undecaprenyl-diphospho-N-acetylmuramoyl-(N-acetylglucosamine)-L-alanyl-D-glutamyl-meso-2,6-diaminopimeloyl-D-alanyl-D-alanine + UDP (R05032, EC 2.4.1.227). Catalysed by UDP-N-acetylglucosamine--N-acetylmuramyl-(pentapeptide) pyrophosphoryl-undecaprenol N-acetylglucosamine transferase: SACTE_1513.
* Sucrose <=> D-Glucose + D-Fructose. Sucrose + H2O <=> D-Fructose + D-Glucose (R00801, EC 3.2.1.10, 3.2.1.20). Catalysed by oligo-1,6-glucosidase: SACTE_6284; alpha-glucosidase: SACTE_0359, SACTE_0816, SACTE_1647.
* UDP-glucose <=> alpha,alpha'-Trehalose 6-phosphate. UDP-glucose + alpha-D-Glucose 6-phosphate <=> UDP + alpha,alpha'-Trehalose 6-phosphate (R02737, EC 2.4.1.15). Catalysed by trehalose 6-phosphate synthase: SACTE_3711.
* alpha,alpha'-Trehalose 6-phosphate <=> alpha,alpha-Trehalose. alpha,alpha'-Trehalose 6-phosphate + H2O <=> alpha,alpha-Trehalose + Orthophosphate (R02778, EC 3.1.3.12). Catalysed by trehalose 6-phosphate phosphatase: SACTE_3710.
* Cellulose <=> Cellobiose. Cellulose + H2O <=> Cellulose + Cellobiose (R02886, EC 3.2.1.91). Catalysed by cellulose 1,4-beta-cellobiosidase: SACTE_0237.
* Cellobiose <=> D-Glucose. Cellobiose + H2O <=> 2 D-Glucose (R00306, EC 3.2.1.21). Catalysed by beta-glucosidase: SACTE_4719, SACTE_4739, SACTE_5460, SACTE_5815; beta-glucosidase: SACTE_0318, SACTE_2286, SACTE_4332, SACTE_4737, SACTE_5226, SACTE_5316.
* Cellulose <=> Cellodextrin. Cellulose + H2O <=> Cellulose + Cellodextrin (R11307, EC 3.2.1.4). Catalysed by endoglucanase: SACTE_0482, SACTE_3717.

This pathway is Metabolic pathways - Streptomyces sp. SirexAA-E.
KEGG pathway ssx01100
